One subsystem of 1033733.3 (emmamglass/ProbioticsAndWomensHealth), a genome-scale metabolic model of Anaerococcus senegalensis JC48: 14 reactions and 20 genes.
The model file names no subsystems; reactions are grouped by the subsystem or pathway that their identifiers have in BiGG, VMH, KEGG or MetaCyc, so a group may be only a fragment of its pathway.
Identifiers like tphg:FUT81_03535 are KEGG genes, often of other species, which seem to stand in for this genome's matching genes.

1. ATP:2-dehydro-3-deoxy-D-gluconate 6-phosphotransferase, EC 2.7.1.45
   2-keto-3-deoxygluconate + ATP <-> 2-Dehydro-3-deoxy-D-galactonate 6-phosphate + ADP + H+  (cytosol)
   Genes: tphg:FUT81_03535

2. ATP:(R)-glycerate 2-phosphotransferase, EC 2.7.1.-, 2.7.1.165, 2.7.1.31
   Glycerate + ATP <-> 2-Phospho-D-glycerate + ADP + H+  (cytosol)
   Genes: caer:CSV91_07250 or apr:Apre_0055

3. Ribokinase, EC 2.7.1.15
   D-Ribose + ATP <-> ADP + H+ + ribose-5-phosphate  (cytosol)
   Genes: mbj:KQ51_01759 or hsd:SD1D_2303 or rgn:RGna_10815 or pvl:AOB99_08105 or apr:Apre_1622

4. 5-phosphoribose isomerase, EC 5.3.1.6
   ribose-5-phosphate <-> D-Ribulose5-phosphate  (cytosol)
   Genes: apr:Apre_0972

5. Erythrose-4-Phosphate Epimerase, EC 5.1.3.1
   D-Ribulose5-phosphate <-> D-Xylulose5-phosphate  (cytosol)
   Genes: apr:Apre_0669

6. Transketolase, EC 2.2.1.1
   D-Xylulose5-phosphate + alpha-D-Ribose 5-phosphate <-> Glyceraldehyde3-phosphate + Sedoheptulose7-phosphate  (cytosol)
   Genes: apr:Apre_1616

7. Transaldolase, EC 2.2.1.2
   Sedoheptulose7-phosphate + Glyceraldehyde3-phosphate <-> D-fructose-6-phosphate + D-Erythrose4-phosphate  (cytosol)
   Genes: aun:AWM73_07905 or apr:Apre_1617 or acg:AWM71_03020

8. D-Fructose 6-phosphate:D-glyceraldehyde-3-phosphate glycolaldehyde transferase, EC 2.2.1.1
   D-Xylulose5-phosphate + D-Erythrose4-phosphate <-> Glyceraldehyde3-phosphate + 6-O-phosphonato-beta-D-fructofuranose  (cytosol)
   Genes: apr:Apre_1616

9. 2-Deoxy-D-Ribose-5-Phosphate Acetaldehyde-Lyase (D-Glyceraldehyde-3-Phosphate-Forming), EC 4.1.2.4
   deoxyribose-5-phosphate <-> Acetaldehyde + Glyceraldehyde3-phosphate  (cytosol)
   Genes: apr:Apre_1538

10. 2-Dehydro-3-Deoxy-D-Gluconate-6-Phosphate D-Glyceraldehyde-3-Phosphate-Lyase, EC 4.1.2.-, 4.1.2.14
   2-Keto-3-deoxy-6-phosphogluconate <-> Pyruvate + Glyceraldehyde3-phosphate  (cytosol)
   Genes: apr:Apre_1599

11. D-Arabino-Hex-3-Ulose-6-Phosphate Isomerase, EC 5.3.1.27
   D-arabino-6-Phospho-hex-3-ulose <-> 6-O-phosphonato-beta-D-fructofuranose  (cytosol)
   Genes: psul:AU252_12860 or fpl:Ferp_0376

12. 5-phosphoribose pyrophosphorylase, EC 2.7.6.1
   ATP + ribose-5-phosphate <-> AMP + H+ + PRPP  (cytosol)
   Genes: apr:Apre_0969

13. Deoxyribokinase, EC 2.7.1.15
   deoxyribose-5-phosphate + ADP + H+ <-> Thyminose + ATP  (cytosol)
   Genes: mbj:KQ51_01759 or hsd:SD1D_2303 or rgn:RGna_10815 or pvl:AOB99_08105 or apr:Apre_1622

14. Phosphoglucomutase, EC 5.4.2.2, 5.4.2.7
   Ribose 1-phosphate <-> alpha-D-Ribose 5-phosphate  (cytosol)
   Genes: sll:SLITO_v1c08020

Subsystem: Pentose phosphate pathway